Pyrimidine metabolism in Haemophilus influenzae biotype aegyptius
Subsystem of 725.21 (emmamglass/Bacterial_Pathogens_GENRE_Database), a genome-scale metabolic model of Haemophilus influenzae biotype aegyptius. It holds 72 reactions and 67 genes.
The model file names no subsystems; reactions are grouped by the subsystem or pathway that their identifiers have in BiGG, VMH, KEGG or MetaCyc, so a group may be only a fragment of its pathway.
Gene identifiers with a prefix, such as hiq:CGSHiGG_02515, appear to be sequence matches in KEGG and can belong to other species.

reaction | equation | compartment | EC | gene rule | PMID
rxn05818_c: Deoxycytidine Triphosphate:Dna Deoxynucleotidyltransferase (Dna-Directed) | PPi => dCTP | cytosol | 2.7.7.7 | hiq:CGSHiGG_02515 or hif:HIBPF_19610 or mesp:C1M53_11155 or rxy:Rxyl_3166 or sti:Sthe_0940 or hif:HIBPF_06050 or hif:HIBPF_12550 or sdo:SD1155_08480 or hif:HIBPF_07640 or aef:GEV26_02415 or sbag:UW38_C0001G0128 or hif:HIBPF_14520 or hif:HIBPF_18750 or hif:HIBPF_15670 or csh:Closa_3063 or dal:Dalk_1998 or cau:Caur_1621 or hif:HIBPF_13880 or thef:E1B22_03840 | -
rxn01705_c: dCTP:cytidine 5'-phosphotransferase | dCTP + Cytidine <=> CMP + H+ + dCDP | cytosol | 2.7.1.48 | hif:HIBPF_19560 or abat:CFX1CAM_0174 | -
rxn28376_c: Cytidylate Kinase | dCMP + ATP + H+ <=> dCDP + ADP | cytosol | 2.7.4.14, 2.7.4.25 | hip:CGSHiEE_03825 or hif:HIBPF_05950 | -
rxn30430_c: 2'-Deoxycytidine diphosphate:oxidized-thioredoxin 2'-oxidoreductase | CDP + trdrd <=> H2O + dCDP + trdox | cytosol | 1.17.4.1 | hif:HIBPF_05820 or hin:HI1660 | -
rxn01674_c: dCTP:uridine 5'-phosphotransferase | Uridine + dCTP <=> H+ + UMP + dCDP | cytosol | 2.7.1.48 | hif:HIBPF_19560 or abat:CFX1CAM_0174 | -
rxn32095_c: Ump Kinase | ATP + H+ + UMP <=> ADP + UDP | cytosol | 2.7.4.14, 2.7.4.22, 2.7.4.4 | hip:CGSHiEE_03825 or hif:HIBPF_05950 or hif:HIBPF_12020 | -
rxn31059_c: Rxnqt-4150 | H2O + UMP => Uridine + Phosphate | cytosol | 3.1.3.5 | vne:CFK40_00060 or bana:BARAN1_0251 or hif:HIBPF_20370 or hip:CGSHiEE_04680 or hif:HIBPF_16810 | -
rxn33463_c: Cytidine Deaminase | H2O + H+ + Cytidine <=> NH3 + Uridine | cytosol | 3.5.4.5 | hif:HIBPF_07070 or dau:Daud_2046 | -
rxn01366_c: Uridine:Phosphate Alpha-D-Ribosyltransferase | Phosphate + Uridine <=> Uracil + Ribose 1-phosphate | cytosol | 2.4.2.2, 2.4.2.3 | hif:HIBPF_02230 | -
rxn29942_c: UMP diphosphorylase | Uracil + PRPP => UMP + PPi + H+ | cytosol | 2.4.2.9 | hif:HIBPF_06040 or hin:HI0459 | -
rxn00715_c: ITP:uridine 5'-phosphotransferase | ITP + Uridine <=> H+ + IDP + UMP | cytosol | 2.7.1.48 | hif:HIBPF_19560 or abat:CFX1CAM_0174 | -
rxn00707_c: ITP:cytidine 5'-phosphotransferase | ITP + Cytidine <=> CMP + H+ + IDP | cytosol | 2.7.1.48 | hif:HIBPF_19560 or abat:CFX1CAM_0174 | -
rxn01679_c: dUTP:uridine 5'-phosphotransferase | Uridine + dUTP <=> H+ + UMP + dUDP | cytosol | 2.7.1.48 | hif:HIBPF_19560 or abat:CFX1CAM_0174 | -
rxn01370_c: dGTP:uridine 5'-phosphotransferase | dGTP + Uridine <=> H+ + UMP + dGDP | cytosol | 2.7.1.48 | hif:HIBPF_19560 or abat:CFX1CAM_0174 | -
rxn38833_c: GTP:uridine 5'-phosphotransferase | GTP + Uridine <=> GDP + H+ + UMP | cytosol | 2.7.1.48 | hif:HIBPF_19560 or abat:CFX1CAM_0174 | -
rxn00712_c: UTP:uridine 5'-phosphotransferase | UTP + Uridine <=> UDP + H+ + UMP | cytosol | 2.7.1.48 | hif:HIBPF_19560 or abat:CFX1CAM_0174 | -
rxn01516_c: dTTP:uridine 5'-phosphotransferase | Uridine + TTP <=> H+ + UMP + dTDP | cytosol | 2.7.1.48 | hif:HIBPF_19560 or abat:CFX1CAM_0174 | -
rxn38831_c: ATP:uridine 5'-phosphotransferase | ATP + Uridine <=> ADP + H+ + UMP | cytosol | 2.7.1.48 | hif:HIBPF_19560 or abat:CFX1CAM_0174 | -
rxn01129_c: dATP:uridine 5'-phosphotransferase | dATP + Uridine <=> H+ + UMP + dADP | cytosol | 2.7.1.48 | hif:HIBPF_19560 or abat:CFX1CAM_0174 | -
rxn01128_c: dATP:cytidine 5'-phosphotransferase | dATP + Cytidine <=> CMP + H+ + dADP | cytosol | 2.7.1.48 | hif:HIBPF_19560 or abat:CFX1CAM_0174 | -
rxn33672_c: Thymidylate Kinase | ATP + H+ + dTMP <=> dTDP + ADP | cytosol | 2.7.4.12, 2.7.4.13, 2.7.4.9 | hif:HIBPF_18730 | -
rxn01515_c: dTTP:cytidine 5'-phosphotransferase | TTP + Cytidine <=> CMP + H+ + dTDP | cytosol | 2.7.1.48 | hif:HIBPF_19560 or abat:CFX1CAM_0174 | -
rxn32898_c: Dtdp Phosphotransferase | ATP + dTDP <=> ADP + TTP | cytosol | 2.7.4.6 | hip:CGSHiEE_07650 | -
rxn01510_c: dGTP:cytidine 5'-phosphotransferase | dGTP + Cytidine <=> CMP + H+ + dGDP | cytosol | 2.7.1.48 | hif:HIBPF_19560 or abat:CFX1CAM_0174 | -
rxn30431_c: 2'-Deoxyuridine 5'-diphosphate:oxidized-thioredoxin | UDP + trdrd <=> dUDP + H2O + trdox | cytosol | 1.17.4.1 | hif:HIBPF_05820 or hin:HI1660 | -
rxn30447_c: ATP:dUMP phosphotransferase | ATP + H+ + dUMP <=> ADP + dUDP | cytosol | 2.7.4.4, 2.7.4.9 | hif:HIBPF_18730 | -
rxn01706_c: dUTP:cytidine 5'-phosphotransferase | dUTP + Cytidine <=> CMP + H+ + dUDP | cytosol | 2.7.1.48 | hif:HIBPF_19560 or abat:CFX1CAM_0174 | -
rxn33340_c: Dudp Phosphotransferase | ATP + dUDP <=> ADP + dUTP | cytosol | 2.7.4.6 | hip:CGSHiEE_07650 | -
rxn32257_c: Dutp Pyrophosphatase | dUTP + H2O => dUMP + PPi + 2 H+ | cytosol | 3.6.1.19, 3.6.1.23 | hin:HI0954 or hif:HIBPF_02030 or cst:CLOST_0588 | -
rxn29956_c: 5'-Nucleotidase (Dump) | H2O + dUMP => Deoxyuridine + Phosphate | cytosol | 3.1.3.5 | vne:CFK40_00060 or bana:BARAN1_0251 or hif:HIBPF_20370 or hip:CGSHiEE_04680 or hif:HIBPF_16810 | -
rxn01800_c: Deoxycytidine aminohydrolase | H2O + H+ + Deoxycytidine <=> NH3 + Deoxyuridine | cytosol | 3.5.4.14, 3.5.4.5 | hif:HIBPF_07070 or dau:Daud_2046 | -
rxn01799_c: deoxyuridine:orthophosphate 2-deoxy-D-ribosyltransferase | Phosphate + Deoxyuridine <=> Uracil + deoxyribose-1-phosphate | cytosol | 2.4.2.1, 2.4.2.23, 2.4.2.3 | hif:HIBPF_18160 or hif:HIBPF_02230 | -
rxn00719_c: 5,6-Dihydrouracil:NAD+ oxidoreductase | Hydrouracil + NAD <=> NADH + H+ + Uracil | cytosol | 1.3.1.1 | abri:DFR85_02865 | -
rxn01518_c: ATP:deoxyuridine 5'-phosphotransferase | ATP + Deoxyuridine <=> ADP + H+ + dUMP | cytosol | 2.7.1.21 | hif:HIBPF_18050 | -
rxn32556_c: 5,10-Methylenetetrahydrofolate:dUMP C-methyltransferase | 5-10-Methylenetetrahydrofolate + dUMP => dTMP + Dihydrofolate | cytosol | 2.1.1.45 | hip:CGSHiEE_07490 | -
rxn29955_c: 5'-nucleotidase (dTMP) | dTMP + H2O => Thymidine + Phosphate | cytosol | 3.1.3.35, 3.1.3.5 | vne:CFK40_00060 or bana:BARAN1_0251 or hif:HIBPF_20370 or hip:CGSHiEE_04680 or hif:HIBPF_16810 | -
rxn01143_c: ATP:thymidine 5'-phosphotransferase | Thymidine + ATP <=> dTMP + ADP + H+ | cytosol | 2.7.1.21 | hif:HIBPF_18050 | -
rxn32567_c: Dctp Deaminase | H2O + H+ + dCTP <=> NH3 + dUTP | cytosol | 3.5.4.13 | hif:HIBPF_19570 | -
rxn32758_c: Thioredoxin Reductase (Nadph) | trdox + NADPH + H+ <=> trdrd + NADP | cytosol | 1.6.4.5, 1.8.1.9 | hif:HIBPF_11160 or nge:Natgr_3698 or ipo:Ilyop_2474 or goq:ACH46_10195 | -
rxn32308_c: Dcdp Phosphotransferase | ATP + dCDP <=> ADP + dCTP | cytosol | 2.7.4.6 | hip:CGSHiEE_07650 | -
rxn05819_c: Deoxythymidine Triphosphate:Dna Deoxynucleotidyltransferase (Dna-Directed) | PPi => TTP | cytosol | 2.7.7.7 | hiq:CGSHiGG_02515 or hif:HIBPF_19610 or mesp:C1M53_11155 or rxy:Rxyl_3166 or sti:Sthe_0940 or hif:HIBPF_06050 or hif:HIBPF_12550 or sdo:SD1155_08480 or hif:HIBPF_07640 or aef:GEV26_02415 or sbag:UW38_C0001G0128 or hif:HIBPF_14520 or hif:HIBPF_18750 or hif:HIBPF_15670 or csh:Closa_3063 or dal:Dalk_1998 or cau:Caur_1621 or hif:HIBPF_13880 or thef:E1B22_03840 | -
rxn05848_c: UTP:RNA uridylyltransferase | PPi => UTP | cytosol | 2.7.7.48, 2.7.7.52, 2.7.7.6 | hif:HIBPF_18200 or hif:HIBPF_20630 or hif:HIBPF_15080 or hif:HIBPF_18190 or coo:CCU_27490 | -
rxn33242_c: CTP synthase | L-Glutamine + UTP + H2O + ATP => L-Glutamate + CTP + ADP + Phosphate + 2 H+ | cytosol | 6.3.4.2 | hhm:BN341_18130 or hif:HIBPF_11910 | -
rxn00367_c: Ctp Diphosphohydrolase (Diphosphate-Forming) | CTP + H2O => PPi + CMP + 2 H+ | cytosol | 3.6.1.-, 3.6.1.65, 3.6.1.8 | hif:HIBPF_18690 | -
rxn00407_c: CTP aminohydrolase | H2O + CTP + H+ <=> NH3 + UTP | cytosol | 3.5.4.13 | hif:HIBPF_19570 | -
rxn32058_c: Utp:Ammonia Ligase (Adp-Forming) | NH3 + ATP + UTP => ADP + Phosphate + CTP + 2 H+ | cytosol | 6.3.4.2 | hhm:BN341_18130 or hif:HIBPF_11910 | -
rxn32981_c: ATP:CDP phosphotransferase | ATP + CDP <=> ADP + CTP | cytosol | 2.7.4.6 | hip:CGSHiEE_07650 | -
rxn00463_c: Uridine triphosphate pyrophosphohydrolase | H2O + UTP => PPi + 2 H+ + UMP | cytosol | 3.6.1.19, 3.6.1.8 | hif:HIBPF_18690 | -
rxn00368_c: UTP:cytidine 5'-phosphotransferase | UTP + Cytidine <=> UDP + CMP + H+ | cytosol | 2.7.1.48 | hif:HIBPF_19560 or abat:CFX1CAM_0174 | -
rxn33550_c: ATP:UDP phosphotransferase | ATP + UDP <=> ADP + UTP | cytosol | 2.7.4.6 | hip:CGSHiEE_07650 | -
rxn05847_c: Ctp:Rna Cytidylyltransferase (Dna-Directed) | PPi => CTP | cytosol | 2.7.7.48, 2.7.7.6 | hif:HIBPF_18200 or hif:HIBPF_20630 or hif:HIBPF_15080 or hif:HIBPF_18190 or coo:CCU_27490 | -
rxn27766_c: Cytidylate Kinase | ATP + CMP + H+ <=> ADP + CDP | cytosol | 2.7.4.14, 2.7.4.25 | hip:CGSHiEE_03825 or hif:HIBPF_05950 | -
rxn05843_c: Polyribonucleotide:Phosphate Uridylyltransferase | Phosphate => UDP | cytosol | 2.7.7.8 | hif:HIBPF_01730 or caqa:MICH65_0286 | -
rxn05845_c: Polyribonucleotide:Phosphate Cytidylyltransferase | Phosphate => CDP | cytosol | 2.7.7.8 | hif:HIBPF_01730 or caqa:MICH65_0286 | -
rxn31423_c: (S)-dihydroorotate:quinone oxidoreductase | S-Dihydroorotate + Chinone <=> Orotate + Quinol | cytosol | 1.3.5.2 | hif:HIBPF_07680 | -
rxn38243_c: OPRT | Orotidylic acid + PPi + H+ <=> PRPP + Orotate | cytosol | 2.4.2.10 | hif:HIBPF_02150 | -
rxn16149_c: 3-Hydroxypropionate:Nadp+ Oxidoreductase | Hydracrylic acid + NADP <=> 3-Oxopropanoate + NADPH + H+ | cytosol | 1.1.1.-, 1.1.1.298 | hif:HIBPF_07730 | -
rxn29952_c: 5'-Nucleotidase (Dcmp) | H2O + dCMP => Deoxycytidine + Phosphate | cytosol | 3.1.3.-, 3.1.3.5 | vne:CFK40_00060 or bana:BARAN1_0251 or hif:HIBPF_20370 or hip:CGSHiEE_04680 or hif:HIBPF_16810 | -
rxn19341_c: 2',3'-Cyclic UMP 3'-nucleotidohydrolase | 2',3'-Cyclic UMP + H2O <=> 3'-UMP + H+ | cytosol | 3.1.4.16 | vne:CFK40_00060 or hif:HIBPF_17420 | -
rxn17767_c: 3'-nucleotidase (3'-UMP) | H2O + 3'-UMP => Phosphate + Uridine | cytosol | 3.1.3.6 | vne:CFK40_00060 or hif:HIBPF_17420 | -
rxn32982_c: Cytidine-5'-Monophosphate Phosphohydrolase | H2O + CMP => Cytidine + Phosphate | cytosol | 3.1.3.5, 3.1.3.91 | vne:CFK40_00060 or bana:BARAN1_0251 or hif:HIBPF_20370 or hip:CGSHiEE_04680 or hif:HIBPF_16810 | -
rxn00365_c: ATP:cytidine 5'-phosphotransferase | ATP + Cytidine <=> ADP + CMP + H+ | cytosol | 2.7.1.-, 2.7.1.213, 2.7.1.48 | hif:HIBPF_19560 or abat:CFX1CAM_0174 | -
rxn00369_c: GTP:cytidine 5'-phosphotransferase | GTP + Cytidine <=> GDP + CMP + H+ | cytosol | 2.7.1.-, 2.7.1.48 | hif:HIBPF_19560 or abat:CFX1CAM_0174 | -
rxn19340_c: 2',3'-Cyclic CMP 3'-nucleotidohydrolase | 2',3'-Cyclic CMP + H2O <=> 3'-CMP + H+ | cytosol | 3.1.4.16 | vne:CFK40_00060 or hif:HIBPF_17420 | -
rxn17766_c: 3'-nucleotidase (3'-cMP) | H2O + 3'-CMP => Phosphate + Cytidine | cytosol | 3.1.3.6 | vne:CFK40_00060 or hif:HIBPF_17420 | -
rxn01027_c: 5,6-Dihydrothymine:NAD+ oxidoreductase | Dihydrothymine + NAD <=> Thymine + NADH + H+ | cytosol | 1.3.1.1 | abri:DFR85_02865 | -
rxn01025_c: 5-Methylcytosine aminohydrolase | 5-Methylcytosine + H2O + H+ <=> Thymine + NH3 | cytosol | 3.5.4.1 | sutk:FG381_03895 | -
rxn38060_c: CARBPSYN-RXN | H2O + 2 ATP + L-Glutamine + H2CO3 => 2 ADP + Phosphate + L-Glutamate + 2 H+ + Carbamoylphosphate | cytosol | 6.3.5.5 | haxi:HAALTHF_04080n | -
rxn29978_c: Udpglucose Pyrophosphohydrolase | UDP-glucose + H2O => 2 H+ + Glucose-1-phosphate + UMP | cytosol | 3.6.1.45, 3.6.1.8, 3.6.1.9 | hif:HIBPF_18690 | -
rxn00717_c: Cytosine aminohydrolase | Cytosine + H2O + H+ => NH3 + Uracil | cytosol | 3.5.4.1 | sutk:FG381_03895 | -
rxn00107_c: Atp:2'-Deoxy-5-Hydroxymethylcytidine-5'-Diphosphate Phosphotransferase | 2'-Deoxy-5-hydroxymethylcytidine-5'-diphosphate + ATP <=> 2'-Deoxy-5-hydroxymethylcytidine-5'-triphosphate + ADP | cytosol | 2.7.4.6 | hip:CGSHiEE_07650 | -
rxn38244_c: ODCase | H+ + Orotidylic acid => CO2 + UMP | cytosol | 4.1.1.23 | hif:HIBPF_06000 | -

Genes: hiq:CGSHiGG_02515, hif:HIBPF_19610, mesp:C1M53_11155, rxy:Rxyl_3166, sti:Sthe_0940, hif:HIBPF_06050, hif:HIBPF_12550, sdo:SD1155_08480, hif:HIBPF_07640, aef:GEV26_02415, sbag:UW38_C0001G0128, hif:HIBPF_14520, hif:HIBPF_18750, hif:HIBPF_15670, csh:Closa_3063, dal:Dalk_1998, cau:Caur_1621, hif:HIBPF_13880, thef:E1B22_03840, hhm:BN341_18130, hif:HIBPF_11910, hif:HIBPF_06040, hin:HI0459, hif:HIBPF_18200, hif:HIBPF_20630, hif:HIBPF_15080, hif:HIBPF_18190, coo:CCU_27490, hif:HIBPF_11160, nge:Natgr_3698, ipo:Ilyop_2474, goq:ACH46_10195, hip:CGSHiEE_03825, hif:HIBPF_05950, hif:HIBPF_12020, hin:HI0954, hif:HIBPF_02030, cst:CLOST_0588, hif:HIBPF_01730, caqa:MICH65_0286, hif:HIBPF_07680, hif:HIBPF_07730, hif:HIBPF_05820, hin:HI1660, vne:CFK40_00060, bana:BARAN1_0251, hif:HIBPF_20370, hip:CGSHiEE_04680, hif:HIBPF_16810, hif:HIBPF_17420, hip:CGSHiEE_07490, abri:DFR85_02865, hif:HIBPF_07070, dau:Daud_2046, hif:HIBPF_18160, hif:HIBPF_02230, haxi:HAALTHF_04080n, hif:HIBPF_18690, hif:HIBPF_18730, hif:HIBPF_19560, abat:CFX1CAM_0174, hif:HIBPF_19570, sutk:FG381_03895, hip:CGSHiEE_07650, hif:HIBPF_02150, hif:HIBPF_18050, hif:HIBPF_06000